One subsystem of Shewanella_woodyi_ATCC_51908_SEED_model (yw595/SEED), a genome-scale metabolic model of Shewanella woodyi ATCC 51908: 4 reactions and 3 genes.

1. sedoheptulose 7-phosphate isomerase, EC 5.-.-.-
   Sedoheptulose7-phosphate <=> D-Glycero-D-manno-heptose7-phosphate  (cytosol)
   Genes: peg.360

2. D-glycero-D-manno-heptose 7-phosphate kinase, EC 2.7.-.-
   ATP + D-Glycero-D-manno-heptose7-phosphate <=> ADP + D-Glycero-D-manno-heptose1-7-bisphosphate  (cytosol)
   Genes: peg.795

3. D-glycero-D-manno-heptose 1,7-bisphosphate phosphatase, EC 3.1.-.-
   H2O + D-Glycero-D-manno-heptose1-7-bisphosphate => Phosphate + H+ + D-Glycero-D-manno-heptose1-phosphate  (cytosol)
   Genes: peg.2890

4. D-glycero-D-manno-hepose 1-phosphate adenyltransferase, EC 2.7.-.-
   ATP + D-Glycero-D-manno-heptose1-phosphate <=> PPi + ADP-D-glycero-D-manno-heptose  (cytosol)
   Genes: peg.795

Subsystem: LOS core oligosaccharide biosynthesis